One subsystem of akk_GCF_018847135.1 (Zhangjyfree/fast-mic-manuscript), a genome-scale metabolic model of an organism or community that the file does not name: 25 reactions and 13 genes.

1. acetaldehyde:NAD+ oxidoreductase (CoA-acetylating), EC 1.2.1.10
   NAD + CoA + Acetaldehyde <=> H+ + NADH + Acetyl-CoA  (cytosol)

2. 2-phospho-D-glycerate hydro-lyase (phosphoenolpyruvate-forming), EC 4.2.1.11
   2-Phospho-D-glycerate <=> H2O + Phosphoenolpyruvate  (cytosol)
   Genes: NZ_CP072025_1_1318 or NZ_CP072025_1_991

3. ATP:pyruvate 2-O-phosphotransferase, EC 2.7.1.40
   H+ + ADP + Phosphoenolpyruvate => Pyruvate + ATP  (cytosol)
   Genes: NZ_CP072025_1_487

4. (R)-Lactate:NAD+ oxidoreductase, EC 1.1.1.28
   NAD + D-Lactate <=> H+ + Pyruvate + NADH  (cytosol)
   Genes: NZ_CP072025_1_871

5. GTP:pyruvate 2-O-phosphotransferase, EC 2.7.1.40
   H+ + Phosphoenolpyruvate + GDP => Pyruvate + GTP  (cytosol)
   Genes: NZ_CP072025_1_487

6. CTP:pyruvate 2-O-phosphotransferase, EC 2.7.1.40
   H+ + Phosphoenolpyruvate + CDP => Pyruvate + CTP  (cytosol)
   Genes: NZ_CP072025_1_487

7. UTP:pyruvate 2-O-phosphotransferase, EC 2.7.1.40
   H+ + UDP + Phosphoenolpyruvate => Pyruvate + UTP  (cytosol)
   Genes: NZ_CP072025_1_487

8. ITP:pyruvate 2-O-phosphotransferase, EC 2.7.1.40
   H+ + Phosphoenolpyruvate + IDP => Pyruvate + ITP  (cytosol)
   Genes: NZ_CP072025_1_487

9. dATP:pyruvate 2-O-phosphotransferase, EC 2.7.1.40
   H+ + Phosphoenolpyruvate + dADP => Pyruvate + dATP  (cytosol)
   Genes: NZ_CP072025_1_487

10. dGTP:pyruvate 2-O-phosphotransferase, EC 2.7.1.40
   H+ + Phosphoenolpyruvate + dGDP => Pyruvate + dGTP  (cytosol)
   Genes: NZ_CP072025_1_487

11. NTP:pyruvate O2-phosphotransferase, EC 2.7.1.40
   H+ + Phosphoenolpyruvate + NDP => Pyruvate + NTP  (cytosol)
   Genes: NZ_CP072025_1_487

12. D-glucose-6-phosphate aldose-ketose-isomerase, EC 5.3.1.9
   D-glucose-6-phosphate <=> D-fructose-6-phosphate  (cytosol)
   Genes: NZ_CP072025_1_2215

13. beta-D-Glucose 6-phosphate ketol-isomerase, EC 5.3.1.9
   beta-D-Glucose 6-phosphate <=> D-fructose-6-phosphate  (cytosol)
   Genes: NZ_CP072025_1_2215

14. Glycerol:NAD+ oxidoreductase, EC 1.1.1.21
   NAD + Glycerol <=> H+ + NADH + D-Glyceraldehyde  (cytosol)
   Genes: NZ_CP072025_1_1048 or NZ_CP072025_1_1653 or NZ_CP072025_1_2416 or NZ_CP072025_1_2447

15. D-Glyceraldehyde-3-phosphate:NAD+ oxidoreductase(phosphorylating), EC 1.2.1.12
   Phosphate + NAD + Glyceraldehyde3-phosphate <=> H+ + NADH + 1,3-Bisphospho-D-glycerate  (cytosol)
   Genes: NZ_CP072025_1_1506

16. ATP:3-phospho-D-glycerate 1-phosphotransferase, EC 2.7.2.3
   ATP + 3-Phosphoglycerate <=> ADP + 1,3-Bisphospho-D-glycerate  (cytosol)
   Genes: NZ_CP072025_1_1507

17. 3-phospho-D-glycerate 1,2-phosphomutase, EC 5.4.2.11
   H+ + 1,3-Bisphospho-D-glycerate => DPG  (cytosol)
   Genes: NZ_CP072025_1_870

18. 2,3-bisphospho-D-glycerate 2-phosphohydrolase, EC 5.4.2.11
   H2O + DPG => Phosphate + 2 H+ + 3-Phosphoglycerate  (cytosol)
   Genes: NZ_CP072025_1_870

19. 2-Phospho-D-glycerate 2,3-phosphomutase, EC 5.4.2.12
   2-Phospho-D-glycerate <=> 3-Phosphoglycerate  (cytosol)
   Genes: NZ_CP072025_1_350 or NZ_CP072025_1_870

20. butanal:NAD+ oxidoreductase (CoA-acylating), EC 1.2.1.10
   NAD + CoA + Butanal <=> H+ + NADH + Butyryl-CoA  (cytosol)

21. D-Ribulose-5-phosphate 3-epimerase, EC 5.1.3.1
   D-Ribulose5-phosphate <=> D-Xylulose5-phosphate  (cytosol)

22. alpha-D-Glucose 6-phosphate ketol-isomerase, EC 5.3.1.9
   D-glucose-6-phosphate <=> beta-D-Glucose 6-phosphate  (cytosol)
   Genes: NZ_CP072025_1_2215

23. 3-Phospho-D-erythronate hydro-lyase, EC 4.2.1.11
   3-Phospho-D-erythronate <=> H2O + Phosphoenol-4-deoxy-3-tetrulosonate  (cytosol)
   Genes: NZ_CP072025_1_1318 or NZ_CP072025_1_991

24. alpha-D-Glucose 6-phosphate ketol-isomerase, EC 5.3.1.9
   6-O-phosphonato-alpha-D-glucopyranose <=> 6-O-phosphonato-beta-D-fructofuranose  (cytosol)
   Genes: NZ_CP072025_1_2215

25. Ribulose Phosphate 3 Epimerase, EC 5.1.3.1
   L-ribulose-5-phosphate <=> L-Xylulose 5-phosphate  (cytosol)

Genes: NZ_CP072025_1_487, NZ_CP072025_1_1318, NZ_CP072025_1_991, NZ_CP072025_1_871, NZ_CP072025_1_2215, NZ_CP072025_1_1048, NZ_CP072025_1_1653, NZ_CP072025_1_2416, NZ_CP072025_1_2447, NZ_CP072025_1_1506, NZ_CP072025_1_1507, NZ_CP072025_1_870, NZ_CP072025_1_350

Subsystem: heterolactic fermentation